Roseibacterium-elongatum (paromita98/RECONSTRUCTION-OF-GENOME-SCALE-METABOLIC-MODEL): L-aspartate biosynthesis
Organism: Roseicyclus elongatus
7 reactions and 1 gene.

reaction | equation | compartment | EC | gene rule | PMID
rxn00260_c0: L-Aspartate:2-oxoglutarate aminotransferase | 2-Oxoglutarate + L-Aspartate ⇌ L-Glutamate + Oxaloacetate | cytosol | 2.6.1.1 | NZ_CP004372_1_1245888_1247066 | -
rxn00493_c0: L-Phenylalanine:2-oxoglutarate aminotransferase | 2-Oxoglutarate + L-Phenylalanine ⇌ L-Glutamate + Phenylpyruvate | cytosol | 2.6.1.1, 2.6.1.57, 2.6.1.27 | NZ_CP004372_1_1245888_1247066 | -
rxn00527_c0: L-Tyrosine:2-oxoglutarate aminotransferase | 2-Oxoglutarate + L-Tyrosine ⇌ L-Glutamate + p-hydroxyphenylpyruvate | cytosol | 2.6.1.1 | NZ_CP004372_1_1245888_1247066 | -
rxn00647_c0: L-Cysteine:2-oxoglutarate aminotransferase | 2-Oxoglutarate + L-Cysteine ⇌ L-Glutamate + Mercaptopyruvate | cytosol | 2.6.1.1 | NZ_CP004372_1_1245888_1247066 | -
rxn01757_c0: L-Cysteate:2-oxoglutarate aminotransferase | 2-Oxoglutarate + L-Cysteate ⇌ L-Glutamate + 3-Sulfopyruvate | cytosol | 2.6.1.1 | NZ_CP004372_1_1245888_1247066 | -
rxn01906_c0: 3-Sulfino-L-alanine:2-oxoglutarate aminotransferase | 2-Oxoglutarate + 3-Sulfinoalanine ⇌ L-Glutamate + 3-Sulfinopyruvate | cytosol | 2.6.1.1 | NZ_CP004372_1_1245888_1247066 | -
rxn15507_c0: L-erythro-4-Hydroxyglutamate:2-oxoglutarate aminotransferase | 2-Oxoglutarate + (2S,4R)-2-amino-4-hydroxypentanedioate ⇌ L-Glutamate + (2R)-2-hydroxy-4-oxopentanedioate | cytosol | 2.6.1.1 | NZ_CP004372_1_1245888_1247066 | -